Threonine and Lysine Metabolism in Bacillus subtilis subsp. subtilis str. 168
Subsystem of al1.chip14-batch10.240401_constrained (YahyaFarooqi/AntiGEM), a genome-scale metabolic model of Bacillus subtilis subsp. subtilis str. 168. It holds 9 reactions and 11 genes.
The model file names no subsystems; reactions are grouped by the subsystem or pathway that their identifiers have in BiGG, VMH, KEGG or MetaCyc, so a group may be only a fragment of its pathway.

reaction | equation | compartment | EC | gene rule | PMID
ASPK: Aspartate kinase | L-Aspartate + ATP => 4-Phospho-L-aspartate + ADP | cytosol | 2.7.2.4 | dapG or lysCA or thrD | -
ASAD: Aspartate-semialdehyde dehydrogenase | 4-Phospho-L-aspartate + H+ + NADPH => L-Aspartate 4-semialdehyde + NADP+ + Phosphate | cytosol | 1.2.1.11 | asd | -
DHDPS: Dihydrodipicolinate synthase | L-Aspartate 4-semialdehyde + Pyruvate => 2,3-Dihydrodipicolinate + 2 H2O + H+ | cytosol | - | dapA | -
DHDPRy: Dihydrodipicolinate reductase (NADPH) | 2,3-Dihydrodipicolinate + H+ + NADPH => NADP+ + 2,3,4,5-Tetrahydrodipicolinate | cytosol | 1.3.1.26 | dapB | -
HSDy: Homoserine dehydrogenase (NADPH) | L-Aspartate 4-semialdehyde + H+ + NADPH => L-Homoserine + NADP+ | cytosol | 1.1.1.3 | hom | -
HSK: Homoserine kinase | ATP + L-Homoserine => ADP + H+ + O-Phospho-L-homoserine | cytosol | 2.7.1.39 | thrB | -
THRS: Threonine synthase | H2O + O-Phospho-L-homoserine => Phosphate + L-Threonine | cytosol | 4.2.3.1 | thrC | -
DAPE: Diaminopimelate epimerase | LL-2,6-Diaminoheptanedioate => Meso-2,6-Diaminoheptanedioate | cytosol | 5.1.1.7 | dapF | -
DAPDC: Diaminopimelate decarboxylase | Meso-2,6-Diaminoheptanedioate + H+ => CO2 + L-Lysine | cytosol | 4.1.1.20 | lysA | -

Genes: asd, dapG, lysCA, thrD, lysA, dapF, dapB, dapA, hom, thrB, thrC